Cardiolipin Biosynthesis CL(22:5(7Z,10Z,13Z,16Z,19Z)/18:1(9Z)/16:0/18:2(9Z,12Z)) (SMP0322104)

Organism: Mus musculus
Category: Metabolite Pathway / Metabolic

Summary
Cardiolipin (CL) is an important component of the inner mitochondrial membrane where it constitutes about 20% of the total lipid composition. It is essential for the optimal function of numerous enzymes that are involved in mitochondrial energy metabolism (Wikipedia). Cardiolipin biosynthesis occurs mainly in the mitochondria, but there also exists an alternative synthesis route for CDP-diacylglycerol that takes place in the endoplasmic reticulum. This second route may supplement this pathway. All membrane-localized enzymes are coloured dark green in the image. First, dihydroxyacetone phosphate (or glycerone phosphate) from glycolysis is used by the cytosolic enzyme glycerol-3-phosphate dehydrogenase [NAD(+)] to synthesize sn-glycerol 3-phosphate. Second, the mitochondrial outer membrane enzyme glycerol-3-phosphate acyltransferase esterifies an acyl-group to the sn-1 position of sn-glycerol 3-phosphate to form 1-acyl-sn-glycerol 3-phosphate (lysophosphatidic acid or LPA). Third, the enzyme 1-acyl-sn-glycerol-3-phosphate acyltransferase converts LPA into phosphatidic acid (PA or 1,2-diacyl-sn-glycerol 3-phosphate) by esterifying an acyl-group to the sn-2 position of the glycerol backbone. PA is then transferred to the inner mitochondrial membrane to continue cardiolipin synthesis. Fourth, magnesium-dependent phosphatidate cytidylyltransferase catalyzes the conversion of PA into CDP-diacylglycerol. Fifth, CDP-diacylglycerol--glycerol-3-phosphate 3-phosphatidyltransferase synthesizes phosphatidylglycerophosphate (PGP). Sixth, phosphatidylglycerophosphatase and protein-tyrosine phosphatase dephosphorylates PGP to form phosphatidylglycerol (PG). Last, cardiolipin synthase catalyzes the synthesis of cardiolipin by transferring a phosphatidyl group from a second CDP-diacylglycerol to PG. It requires a divalent metal cation cofactor.

References
PMID 3027100, PMID 3755721, PMID 3015943, PMID 1721057, PMID 16682971, PMID 16141072